6-hydroxymethyl-dihydropterin diphosphate biosynthesis I in an organism or community that the file does not name
Subsystem of GCA_003479805.1 (dienerlab/2026_strain_course), a genome-scale metabolic model of an organism or community that the file does not name. It holds 5 reactions and 1 gene.

1. GTP 7,8-8,9-dihydrolase, EC 3.5.4.16
   H2O + GTP → 2 H+ + Formate + 7,8-Dihydroneopterin 3'-triphosphate  (cytosol)
   Genes: QUHV01000009_1_40
   KEGG R00424; MetaNetX MNXR100453

2. formamidopyrimidine nucleoside triphosphate amidohydrolase, EC 3.5.4.16
   H2O + Formamidopyrimidine nucleoside triphosphate ⇌ H+ + Formate + 2,5-Diaminopyrimidine nucleoside triphosphate  (cytosol)
   Genes: QUHV01000009_1_40
   MetaNetX MNXR105382

3. 2,5-Diaminopyrimidine nucleoside triphosphate mutase, EC 3.5.4.16
   2,5-Diaminopyrimidine nucleoside triphosphate ⇌ 2,5-Diamino-6-(5'-triphosphoryl-3',4'-trihydroxy-2'-oxopentyl)- amino-4-oxopyrimidine  (cytosol)
   Genes: QUHV01000009_1_40
   KEGG R05048; MetaNetX MNXR105383

4. 2-Amino-4-hydroxy-6-(erythro-1,2,3-trihydroxypropyl) dihydropteridine triphosphate hydrolase, EC 3.5.4.16
   2,5-Diamino-6-(5'-triphosphoryl-3',4'-trihydroxy-2'-oxopentyl)- amino-4-oxopyrimidine → H2O + 7,8-Dihydroneopterin 3'-triphosphate  (cytosol)
   Genes: QUHV01000009_1_40
   KEGG R04639; MetaNetX MNXR105370

5. GTP 8,9-hydrolase, EC 3.5.4.16
   H2O + GTP → H+ + Formamidopyrimidine nucleoside triphosphate  (cytosol)
   Genes: QUHV01000009_1_40
   MetaNetX MNXR105308